L-lysine degradation VI in an organism or community that the file does not name
Subsystem of C_beijerinckii_791 (DriesClose/Validation-PaRMMoSaHN), a genome-scale metabolic model of an organism or community that the file does not name. It holds 3 reactions and 4 genes.

reaction | equation | compartment | EC | gene rule | PMID
rxn02224_c0: L-2-Aminoadipate-6-semialdehyde:NAD(P)+ 6-oxidoreductase | PPi + alpha-Aminoadipoyl-C6-AMP -> ATP + L-2-Aminoadipate | cytosol | 1.2.1.31 | HFBJIN_04055 or HFBJIN_11770 or HFBJIN_13430 or HFBJIN_25270 | -
rxn02226_c0: L-2-Aminoadipate-6-semialdehyde:NAD+ 6-oxidoreductase | H2O + NAD + 2-Aminoadipate 6-semialdehyde <-> 2 H+ + NADH + L-2-Aminoadipate | cytosol | 1.2.1.31 | HFBJIN_04055 or HFBJIN_11770 or HFBJIN_13430 or HFBJIN_25270 | -
rxn02227_c0: L-2-Aminoadipate-6-semialdehyde:NADP+ 6-oxidoreductase | H2O + NADP + 2-Aminoadipate 6-semialdehyde <-> 2 H+ + NADPH + L-2-Aminoadipate | cytosol | 1.2.1.31 | HFBJIN_04055 or HFBJIN_11770 or HFBJIN_13430 or HFBJIN_25270 | -